AGORA2 Streptococcus mutans SF14: Glyoxylate and dicarboxylate metabolism
Organism: Streptococcus mutans SF14
3 reactions and 4 genes.

- CO2 + glycolaldehyde => H+ + 3-hydroxypyruvate in the cytosol. Glycoaldehyde:CO2 ligase (EC 4.1.1.40), encoded by SMU81_RS06920. MetaNetX MNXR3013.
- ATP + D-glycerate => D-Glycerate 2-phosphate + ADP + H+ in the cytosol. Glycerate Kinase (EC 2.7.1.165, 2.7.1.31), encoded by SMU81_RS06055. KEGG R08572; MetaNetX MNXR100329.
- 2-phosphonatoglycolate(3-) + H2O => glycolate + phosphate in the cytosol. Phosphoglycolate Phosphatase (EC 3.1.3.18), encoded by WP_002267444.1 or SMU81_RS05610. MetaNetX MNXR4193.